ATP-driven transport in Pseudomonas aeruginosa PAO1
Subsystem of reference_database_500 (csiro/PLUM), a genome-scale metabolic model of Pseudomonas aeruginosa PAO1. It holds 6 reactions and 17 genes.
The model file names no subsystems; reactions are grouped by the subsystem or pathway that their identifiers have in BiGG, VMH, KEGG or MetaCyc, so a group may be only a fragment of its pathway.

1. L-arginine transport via ABC system, EC 3.6.3.21
   L-Arginine [extracellular space] + ATP [cytosol] + H2O [cytosol] -> L-Arginine [cytosol] + ADP [cytosol] + H+ [cytosol] + Phosphate [cytosol]
   Genes: (aotJ [PA0888] and aotM [PA0890] and aotP [PA0892] and aotQ [PA0889]) or (PA1256 and PA1257 and PA1258 and PA1260) or (PA5152 and PA5153 and PA5154 and PA5155)

2. L-asparagine transport via ABC system
   L-Asparagine [extracellular space] + ATP [cytosol] + H2O [cytosol] -> L-Asparagine [cytosol] + ADP [cytosol] + H+ [cytosol] + Phosphate [cytosol]
   Genes: PA3858

3. L-lysine transport via ABC system, EC 3.6.3.21
   L-Lysine [extracellular space] + ATP [cytosol] + H2O [cytosol] -> L-Lysine [cytosol] + ADP [cytosol] + H+ [cytosol] + Phosphate [cytosol]
   Genes: (PA1256 and PA1257 and PA1258 and PA1260) or ((PA1256 or PA5074) and PA1260 and PA1257 and PA1258)

4. nitrate transport via ABC system
   Nitrate [extracellular space] + ATP [cytosol] + H2O [cytosol] -> Nitrate [cytosol] + ADP [cytosol] + H+ [cytosol] + Phosphate [cytosol]
   Genes: PA2328 and PA2327 and PA2329

5. L-Serine transport via ABC system
   L-Serine [extracellular space] + ATP [cytosol] + H2O [cytosol] -> ADP [cytosol] + H+ [cytosol] + Phosphate [cytosol] + L-Serine [cytosol]

6. TAGabc
   D-Tagaturonate [extracellular space] + ATP [cytosol] + H2O [cytosol] -> D-Tagaturonate [cytosol] + ADP [cytosol] + 2 H+ [cytosol] + Phosphate [cytosol]